pyruvate fermentation to propanoate I in an organism or community that the file does not name
Subsystem of Leptolyngbya_sp.O-77 (paromita98/RECONSTRUCTION-OF-GENOME-SCALE-METABOLIC-MODEL), a genome-scale metabolic model of an organism or community that the file does not name. It holds 8 reactions and 4 genes.

1. (S)-malate:NAD+ oxidoreductase (rxn00248_c0), EC 1.1.1.37
   NAD + L-Malate <-> H+ + NADH + Oxaloacetate  (cytosol)
   Genes: NZ_AP017367_1_4465484_4464633

2. (S)-malate hydro-lyase (fumarate-forming) (rxn00799_c0), EC 4.2.1.2
   L-Malate <-> H2O + Fumarate  (cytosol)
   Genes: NZ_AP017367_1_2391828_2390440

3. fumarate reductase (rxn08527_c0), EC 1.3.5.1
   Fumarate + Menaquinol 8 -> Succinate + Menaquinone 8  (cytosol)
   Genes: NZ_AP017367_1_1812953_1811457

4. fumarate reductase complex (i.e. FRD, involved in anaerobic respiration, repressed in aerobic respiration) (rxn09272_c0), EC 1.3.5.1
   Succinate + Ubiquinone-8 -> Fumarate + Ubiquinol-8  (cytosol)
   Genes: NZ_AP017367_1_2051382_2053028

5. fumarate reductase (rxn08528_c0), EC 1.3.5.1
   Fumarate + 2-Demethylmenaquinol 8 -> Succinate + 2-Demethylmenaquinone 8  (cytosol)
   Genes: NZ_AP017367_1_1812953_1811457

6. Succinic dehydrogenase (rxn09417_c0), EC 1.3.5.1
   Succinate + Ubiquinone-6 -> Fumarate + Ubiquinol-6  (cytosol)
   Genes: NZ_AP017367_1_2051382_2053028

7. succinate dehydrogenase (menaquinol 7:0 proton) (rxn13706_c0), EC 1.3.5.1
   Fumarate [cytosol] + mql7 [extracellular space] <-> Succinate [cytosol] + Menaquinone 7 [extracellular space]
   Genes: NZ_AP017367_1_1812953_1811457

8. succinate dehydrogenase (methylmenaquinol 7: 0proton) (rxn13707_c0), EC 1.3.5.1
   Fumarate [cytosol] + methymenaquinol 7 [extracellular space] -> Succinate [cytosol] + methylmenaquinone 7 [extracellular space]
   Genes: NZ_AP017367_1_1812953_1811457

Genes: NZ_AP017367_1_4465484_4464633, NZ_AP017367_1_2391828_2390440, NZ_AP017367_1_1812953_1811457, NZ_AP017367_1_2051382_2053028